1897012.0 (lanl/friendlyNets): Alanine, aspartate and glutamate metabolism
Organism: Oscillibacter sp. CAG:241_62_21
6 reactions and 8 genes.
The model file names no subsystems; reactions are grouped by the subsystem or pathway that their identifiers have in BiGG, VMH, KEGG or MetaCyc, so a group may be only a fragment of its pathway.

reaction | equation | compartment | EC | gene rule | PMID
rxn00113_c0: Carbon-dioxide:ammonia ligase (ADP-forming,carbamate-phosphorylating) | H2O + 2 ATP + CO2 + NH3 → Carbamoylphosphate + 2 ADP + Phosphate + 3 H+ | cytosol | 6.3.4.16, 6.3.4.16- | OLA51067.1 | -
rxn00187_c0: L-Glutamate:ammonia ligase (ADP-forming) | ATP + NH3 + L-Glutamate → ADP + Phosphate + L-Glutamine + H+ | cytosol | 6.3.1.2 | OLA51776.1 | -
rxn00189_c0: L-Glutamine amidohydrolase | H2O + L-Glutamine → NH3 + L-Glutamate | cytosol | 3.5.1.2, 3.5.1.38, 6.3.5.4 | OLA49099.1 | -
rxn00184_c0: L-Glutamate:NADP+ oxidoreductase (deaminating) | H2O + NADP + L-Glutamate ⇌ NADPH + NH3 + 2-Oxoglutarate + H+ | cytosol | 1.4.1.3, 1.4.1.4 | OLA51038.1 or OLA51088.1 | -
rxn00260_c0: L-Aspartate:2-oxoglutarate aminotransferase | 2-Oxoglutarate + L-Aspartate ⇌ L-Glutamate + Oxaloacetate | cytosol | 2.6.1.1 | OLA50105.1 or OLA50556.1 or OLA48768.1 or OLA50556.1 | -
rxn00085_c0: L-Glutamate:NADP+ oxidoreductase (transaminating) | NADP + 2 L-Glutamate ⇌ NADPH + 2-Oxoglutarate + L-Glutamine + H+ | cytosol | 1.4.1.13 | OLA51088.1 | -